Tryptophan metabolism in an organism or community that the file does not name
Subsystem of Bacteroides_SEED_model (alejandrocs98/masters-thesis), a genome-scale metabolic model of an organism or community that the file does not name. It holds 3 reactions and 2 genes.
The model file names no subsystems; reactions are grouped by the subsystem or pathway that their identifiers have in BiGG, VMH, KEGG or MetaCyc, so a group may be only a fragment of its pathway.

- H2O + L-Tryptophan -> NH3 + Pyruvate + indol in the cytosol_0. L tryptophan indole lyase deaminating pyruvate forming (EC 4.1.99.1), encoded by BcWH2_04024.
- H2O + NADP + 5-(2'-Formylethyl)-4,6-dihydroxypicolinate <-> NADPH + 2 H+ + 5-(2'-Carboxyethyl)-4,6-dihydroxypicolinate in the cytosol_0. rxn03366 (EC 1.2.1.-), encoded by BcWH2_00091.
- H2O + NAD + 5-(2'-Formylethyl)-4,6-dihydroxypicolinate <-> NADH + 2 H+ + 5-(2'-Carboxyethyl)-4,6-dihydroxypicolinate in the cytosol_0. rxn03365 (EC 1.2.1.-), encoded by BcWH2_00091.

Genes: BcWH2_04024, BcWH2_00091